One subsystem of Lactobacillus sp. HMSC078F07 (Tjmoutinho/Lactobacillus), a genome-scale metabolic model of Lactobacillus sp. HMSC078F07: 9 reactions and 10 genes.
The model file names no subsystems; reactions are grouped by the subsystem or pathway that their identifiers have in BiGG, VMH, KEGG or MetaCyc, so a group may be only a fragment of its pathway.

1. ATP:(R)-mevalonate 5-phosphotransferase, EC 2.7.1.36
   ATP + Mevalonic acid ⇌ ADP + H+ + 5-phosphomevalonate  (cytosol)
   Genes: 1715181_._3_._peg_._1937

2. ATP:(R)-5-phosphomevalonate phosphotransferase, EC 2.7.4.2
   ATP + H+ + 5-phosphomevalonate ⇌ ADP + 5-diphosphomevalonate  (cytosol)
   Genes: 1715181_._3_._peg_._2641

3. ATP:(R)-5-diphosphomevalonate carboxy-lyase (adding ATP; isopentenyl-diphosphate-forming), EC 4.1.1.33
   ATP + 5-diphosphomevalonate → ADP + Phosphate + CO2 + Isopentenyldiphosphate  (cytosol)
   Genes: 1715181_._3_._peg_._1938

4. trans,trans-Farnesyl-diphosphate:isopentenyl-diphosphate farnesyltranstransferase, EC 2.5.1.29
   Isopentenyldiphosphate + Farnesyldiphosphate → PPi + H+ + Geranylgeranyl diphosphate  (cytosol)
   Genes: (1715181_._3_._peg_._2846 or 1715181_._3_._peg_._435) or 1715181_._3_._peg_._2845

5. Isopentenyl-diphosphate delta3-delta2-isomerase, EC 5.3.3.2
   Isopentenyldiphosphate ⇌ DMAPP  (cytosol)
   Genes: 1715181_._3_._peg_._1939

6. Dimethylallyl-diphosphate:isopentenyl-diphosphate, EC 2.5.1.1
   Isopentenyldiphosphate + DMAPP → PPi + H+ + Geranyldiphosphate  (cytosol)
   Genes: 1715181_._3_._peg_._2075

7. Geranyl-diphosphate:isopentenyl-diphosphate geranyltrans-transferase, EC 2.5.1.10
   Isopentenyldiphosphate + Geranyldiphosphate → PPi + H+ + Farnesyldiphosphate  (cytosol)
   Genes: 1715181_._3_._peg_._2075 or 1715181_._3_._peg_._2075

8. Undecaprenyl diphosphate synthase, EC 2.5.1.31
   8 Isopentenyldiphosphate + Farnesyldiphosphate ⇌ 8 PPi + 8 H+ + Bactoprenyl diphosphate  (cytosol)
   Genes: 1715181_._3_._peg_._2020

9. (R)-Mevalonate:NAD+ oxidoreductase (CoA-acetylating), EC 1.1.1.88
   2 NAD + CoA + Mevalonic acid ⇌ 2 NADH + 2 H+ + HMG-CoA  (cytosol)
   Genes: 1715181_._3_._peg_._1670

Subsystem: Terpenoid backbone biosynthesis